Cofactor and Prosthetic Group Biosynthesis in an organism or community that the file does not name
Subsystem of BC01_69 (blhansen/GEM_method_review), a genome-scale metabolic model of an organism or community that the file does not name. It holds 10 reactions and 11 genes.
The model file names no subsystems; reactions are grouped by the subsystem or pathway that their identifiers have in BiGG, VMH, KEGG or MetaCyc, so a group may be only a fragment of its pathway.

1. aspartate 1-decarboxylase, EC 4.1.1.11, 4.1.1.15
   L-aspartate(1-) + H+ => beta-alanine + CO2  (cytoplasm)
   Genes: HGNC:4092

2. Gamma-glutamylcysteine synthetase, EC 6.3.2.2
   ATP(4-) + L-cysteine + L-glutamate(1-) => ADP(3-) + L-gamma-glutamyl-L-cysteinate(1-) + H+ + phosphate  (cytoplasm)
   Genes: HGNC:4311 and HGNC:4312

3. porphobilinogen synthase, EC 4.2.1.24
   2 5-aminolevulinic acid => 2 H2O + H+ + porphobilinogen(1-)  (cytoplasm)
   Genes: HGNC:395

4. hydroxymethylbilane synthase, EC 2.5.1.61, 4.3.1.8
   H2O + 4 porphobilinogen(1-) => preuroporphyrinogen(8-) + 4 ammonium  (cytoplasm)
   Genes: HGNC:4982

5. uroporphyrinogen-III synthase, EC 4.2.1.75
   preuroporphyrinogen(8-) => H2O + uroporphyrinogen III(8-)  (cytoplasm)
   Genes: HGNC:12592

6. uroporphyrinogen decarboxylase (uroporphyrinogen III), EC 4.1.1.37
   4 H+ + uroporphyrinogen III(8-) => 4 CO2 + coproporphyrinogen III(4-)  (cytoplasm)
   Genes: HGNC:12591

7. coproporphyrinogen oxidase (O2 required), EC 1.3.3.3
   coproporphyrinogen III(4-) + 2 H+ + dioxygen => 2 CO2 + 2 H2O + protoporphyrinogen(2-)  (cytoplasm)
   Genes: HGNC:2321

8. isopentenyl-diphosphate D-isomerase, EC 5.3.3.2
   isopentenyl diphosphate(3-) <=> prenyl diphosphate(3-)  (cytoplasm)
   Genes: HGNC:23487 or HGNC:5387

9. dimethylallyltranstransferase, EC 2.5.1.1
   prenyl diphosphate(3-) + isopentenyl diphosphate(3-) => geranyl diphosphate(3-) + diphosphate(3-)  (cytoplasm)
   Genes: HGNC:4249

10. geranyltranstransferase, EC 2.5.1.10
   geranyl diphosphate(3-) + isopentenyl diphosphate(3-) => 2-trans,6-trans-farnesyl diphosphate(3-) + diphosphate(3-)  (cytoplasm)
   Genes: HGNC:4249

Genes: HGNC:4092, HGNC:2321, HGNC:4249, HGNC:4311, HGNC:4312, HGNC:4982, HGNC:395, HGNC:12592, HGNC:12591, HGNC:23487, HGNC:5387